A KEGG organism pathway
Organism: Legionella pneumophila subsp. pneumophila Lorraine (serogroup 1) (Prokaryotes > Bacteria > other Gammaproteobacteria > Legionella)
Projected from a reference pathway through KEGG orthologs, so not all of it need apply to this organism.

[Reactions]
L-Aspartate => 4-Phospho-L-aspartate. ATP + L-Aspartate <=> ADP + 4-Phospho-L-aspartate (R00480, EC 2.7.2.4). Catalysed by bifunctional diaminopimelate decarboxylase / aspartate kinase: lysAC (LPO_1862).
Pyruvate + L-Aspartate 4-semialdehyde => (2S,4S)-4-Hydroxy-2,3,4,5-tetrahydrodipicolinate. L-Aspartate 4-semialdehyde + Pyruvate <=> (2S,4S)-4-Hydroxy-2,3,4,5-tetrahydrodipicolinate + H2O (R10147, EC 4.3.3.7). Catalysed by 4-hydroxy-tetrahydrodipicolinate synthase: dapA (LPO_2390).
(2S,4S)-4-Hydroxy-2,3,4,5-tetrahydrodipicolinate => 2,3,4,5-Tetrahydrodipicolinate. 2,3,4,5-Tetrahydrodipicolinate + NAD+ + H2O <=> (2S,4S)-4-Hydroxy-2,3,4,5-tetrahydrodipicolinate + NADH + H+ (R04198, EC 1.17.1.8). Catalysed by 4-hydroxy-tetrahydrodipicolinate reductase: dapB (LPO_0141).
(2S,4S)-4-Hydroxy-2,3,4,5-tetrahydrodipicolinate => 2,3,4,5-Tetrahydrodipicolinate. 2,3,4,5-Tetrahydrodipicolinate + NADP+ + H2O <=> (2S,4S)-4-Hydroxy-2,3,4,5-tetrahydrodipicolinate + NADPH + H+ (R04199, EC 1.17.1.8). Catalysed by 4-hydroxy-tetrahydrodipicolinate reductase: dapB.

[Other genes on the map]
asd (LPO_2373): putative semialdehyde dehydrogenase [K00133; EC 1.2.1.11]

This pathway is Monobactam biosynthesis - Legionella pneumophila subsp. pneumophila Lorraine (serogroup 1).
KEGG pathway lpo00261
Class: Metabolism > Biosynthesis of other secondary metabolites
